EMBL GEMs Clostridium symbiosum WAL 14163: Methylglyoxal Metabolism
Organism: Clostridium symbiosum WAL 14163
6 reactions and 9 genes.
The model file names no subsystems; reactions are grouped by the subsystem or pathway that their identifiers have in BiGG, VMH, KEGG or MetaCyc, so a group may be only a fragment of its pathway.

- Dihydroxyacetone phosphate -> Methylglyoxal + Phosphate in the cytosol. Methylglyoxal synthase (EC 4.2.3.3), encoded by QMP28_RS20835 [WP_003497666_1] or QMP28_RS17730 [WP_003499995_1] or mgsA [WP_003504021_1] (can also be spontaneous).
- H+ + Methylglyoxal + Nicotinamide adenine dinucleotide phosphate - reduced -> Acetol + Nicotinamide adenine dinucleotide phosphate in the cytosol. Aldose reductase (methylglyoxal) (EC 1.1.1.-), encoded by WP_003497513.1 or WP_004461993.1.
- H+ + Methylglyoxal + Nicotinamide adenine dinucleotide - reduced -> D-Lactaldehyde + Nicotinamide adenine dinucleotide in the cytosol. D-Lactaldehyde:NAD+ 1-oxidoreductase (EC 1.1.1.79), encoded by WP_003502075.1.
- H+ + D-Lactaldehyde + Nicotinamide adenine dinucleotide - reduced <-> (R)-Propane-1,2-diol + Nicotinamide adenine dinucleotide in the cytosol. Lacaldehyde reductase (R-propane-1,2-diol forming) (EC 1.1.1.77), no gene assigned.
- Reduced glutathione + Methylglyoxal -> (R)-S-Lactoylglutathione in the cytosol. Lactoylglutathione lyase (EC 4.4.1.5), encoded by WP_003497993.1 or WP_003506852.1.
- H2O + (R)-S-Lactoylglutathione -> Reduced glutathione + H+ + D-Lactate in the cytosol. Hydroxyacylglutathione hydrolase (EC 3.1.2.6), encoded by WP_003502041.1.